# Galactose metabolism - Chryseobacterium sp.
KEGG pathway chra00052
Organism: Chryseobacterium sp. (Prokaryotes > Bacteria > Bacteroidota > Chryseobacterium)
Genes are placed on KEGG's reference pathway by orthology. The organism may not use every step.
Only part of this genome's gene assignments is listed here.
Class: Metabolism > Carbohydrate metabolism

UDP-Galf biosynthesis, UDP-Glc => UDP-Galf (module M01004, complete in this genome)
Step 1: UDP-glucose <=> UDP-alpha-D-galactose (R00291, EC 5.1.3.2). Catalysed by UDP-glucose 4-epimerase: galE (F7R58_06420).
Step 2: UDP-alpha-D-galactose <=> UDP-alpha-D-galactofuranose (R00505, EC 5.4.99.9). Catalysed by UDP-galactopyranose mutase: glf (F7R58_07170).

Further reactions
  D-Tagatose 6-phosphate <=> D-Tagatose 1,6-bisphosphate. D-Tagatose 6-phosphate + ATP <=> D-Tagatose 1,6-bisphosphate + ADP (R03236, EC 2.7.1.11). Catalysed by 6-phosphofructokinase 1: pfkA (F7R58_10425).
  D-Tagatose 6-phosphate <=> D-Tagatose 1,6-bisphosphate. CTP + D-Tagatose 6-phosphate <=> CDP + D-Tagatose 1,6-bisphosphate (R03237, EC 2.7.1.11). Catalysed by 6-phosphofructokinase 1: pfkA.
  D-Tagatose 6-phosphate <=> D-Tagatose 1,6-bisphosphate. UTP + D-Tagatose 6-phosphate <=> UDP + D-Tagatose 1,6-bisphosphate (R03238, EC 2.7.1.11). Catalysed by 6-phosphofructokinase 1: pfkA.
  D-Tagatose 6-phosphate <=> D-Tagatose 1,6-bisphosphate. ITP + D-Tagatose 6-phosphate <=> IDP + D-Tagatose 1,6-bisphosphate (R03239, EC 2.7.1.11). Catalysed by 6-phosphofructokinase 1: pfkA.
  alpha-D-Glucose <=> alpha-D-Glucose 6-phosphate. ATP + alpha-D-Glucose <=> ADP + alpha-D-Glucose 6-phosphate (R01786, EC 2.7.1.2). Catalysed by glucokinase: F7R58_08655; glucokinase: F7R58_12085.
  D-Glucose 1-phosphate <=> alpha-D-Glucose 6-phosphate (R00959, EC 5.4.2.2). Catalysed by phosphoglucomutase: F7R58_05955.

Modules complete in this genome
  UDP-Galf biosynthesis, UDP-Glc => UDP-Galf (M01004)
